Protein processing in endoplasmic reticulum - Rhodococcus sp. WB9
KEGG pathway rhwb04141
Organism: Rhodococcus sp. WB9 (Prokaryotes > Bacteria > Actinomycetota > Rhodococcus)
Genes are placed on KEGG's reference pathway by orthology. The organism may not use every step.
Class: Genetic Information Processing > Folding, sorting and degradation

Genes:
  FND50_05135: GNAT family N-acetyltransferase [K13525]
  htpG (FND50_11790): (GenBank) molecular chaperone HtpG [K04079]
  FND50_15625: Hsp20/alpha crystallin family protein [K13993]
  FND50_21490: Hsp20/alpha crystallin family protein [K13993]
  FND50_35295: Hsp20 family protein [K13993]
